Pseudomonas_aeruginosa_W45909_SEED_model (liaochen1988/Source_code_for_Pseudomonas_Metabolomics_Paper): Pantothenate and CoA biosynthesis
Organism: Pseudomonas aeruginosa
13 reactions and 13 genes.
The model file names no subsystems; reactions are grouped by the subsystem or pathway that their identifiers have in BiGG, VMH, KEGG or MetaCyc, so a group may be only a fragment of its pathway.

1. pantetheine amidohydrolase, EC 3.5.1.92
   H2O + Pantetheine ⇌ PAN + Cysteamine  (cytosol_0)
   Genes: fig|287.6636.peg.4671

2. ATP:pantothenate 4'-phosphotransferase, EC 2.7.1.33
   ATP + PAN ⇌ ADP + H+ + 4-phosphopantothenate  (cytosol_0)
   Genes: fig|287.6636.peg.697

3. 4 Phosphopantothenate L cysteine ligase, EC 6.3.2.5
   CTP + L-Cysteine + 4-phosphopantothenate → PPi + CMP + 2 H+ + (R)-4'-Phosphopantothenoyl-L-cysteine  (cytosol_0)
   Genes: fig|287.6636.peg.6183

4. N-[(R)-4'-Phosphopantothenoyl]-L-cysteine carboxy-lyase, EC 4.1.1.36
   H+ + (R)-4'-Phosphopantothenoyl-L-cysteine → CO2 + Phosphopantetheine  (cytosol_0)
   Genes: fig|287.6636.peg.6183 and fig|287.6636.peg.6183

5. ATP:pantetheine-4'-phosphate adenylyltransferase, EC 2.7.7.3
   ATP + Phosphopantetheine ⇌ PPi + Dephospho-CoA  (cytosol_0)
   Genes: fig|287.6636.peg.384

6. ATP:dephospho-CoA 3'-phosphotransferase, EC 2.7.1.24
   ATP + Dephospho-CoA → ADP + CoA + H+  (cytosol_0)
   Genes: fig|287.6636.peg.5290

7. 4 Phosphopantothenate L cysteine ligase, EC 6.3.2.5, 6.3.2.51
   ATP + L-Cysteine + 4-phosphopantothenate → PPi + AMP + 2 H+ + (R)-4'-Phosphopantothenoyl-L-cysteine  (cytosol_0)
   Genes: fig|287.6636.peg.6183

8. Pantoate NADP 2 oxidoreductase, EC 1.1.1.169
   NADP + Pantoate ⇌ NADPH + H+ + 2-Dehydropantoate  (cytosol_0)
   Genes: (fig|287.6636.peg.5153 or fig|287.6636.peg.3611) or (fig|287.6636.peg.3611 or fig|287.6636.peg.5153)

9. 5 10 Methylenetetrahydrofolate 3 methyl 2 oxobutanoate hydroxymethyltransferase, EC 2.1.2.11
   H2O + 3-Methyl-2-oxobutanoate + 5-10-Methylenetetrahydrofolate ⇌ Tetrahydrofolate + 2-Dehydropantoate  (cytosol_0)
   Genes: (fig|287.6636.peg.5506 or fig|287.6636.peg.3769) or fig|287.6636.peg.5636

10. 2,3-Dihydroxy-3-methylbutanoate:NADP+ oxidoreductase (isomerizing), EC 1.1.1.86
   NADPH + ALCTT + H+ → NADP + 2,3-Dihydroxy-isovalerate  (cytosol_0)
   Genes: unknown gene

11. 2,3-Dihydroxy-3-methylbutanoate hydro-lyase, EC 4.2.1.9
   2,3-Dihydroxy-isovalerate → H2O + 3-Methyl-2-oxobutanoate  (cytosol_0)
   Genes: fig|287.6636.peg.374

12. [Acyl-carrier-protein] 4'-pantetheine-phosphohydrolase, EC 3.1.4.14
   H2O + ACP → 2 H+ + Phosphopantetheine + apo-ACP  (cytosol_0)
   Genes: fig|287.6636.peg.5108

13. CoA:apo-[acyl-carrier-protein] pantetheinephosphotransferase, EC 2.7.8.-, 2.7.8.7
   CoA + apo-ACP ⇌ Adenosine 3-5-bisphosphate + ACP  (cytosol_0)
   Genes: fig|287.6636.peg.4213

Genes: fig|287.6636.peg.6183, fig|287.6636.peg.374, fig|287.6636.peg.5290, fig|287.6636.peg.384, fig|287.6636.peg.5108, fig|287.6636.peg.4213, fig|287.6636.peg.697, fig|287.6636.peg.4671, fig|287.6636.peg.5153, fig|287.6636.peg.3611, fig|287.6636.peg.5506, fig|287.6636.peg.3769, fig|287.6636.peg.5636